One subsystem of C_beijerinckii_791 (DriesClose/Validation-PaRMMoSaHN), a genome-scale metabolic model of an organism or community that the file does not name: 70 reactions and 15 genes.

1. Succinyl-CoA:acetyl-CoA C-acyltransferase, EC 2.3.1.9, 2.3.1.16
   CoA + 3-Oxoadipyl-CoA → Acetyl-CoA + Succinyl-CoA  (cytosol)
   Genes: HFBJIN_02335 or HFBJIN_18645

2. acetyl-CoA:propanoyl-CoA 2-C-acetyltransferase, EC 2.3.1.9, 2.3.1.16
   Acetyl-CoA + Propionyl-CoA ⇌ CoA + 2-Methylacetoacetyl-CoA  (cytosol)
   Genes: HFBJIN_02335 or HFBJIN_18645

3. (2S,3S)-3-hydroxy-2-methylbutanoyl-CoA:NAD+ oxidoreductase, EC 1.1.1.178
   NAD + 2-methyl-3-hydroxy-butyryl-CoA ⇌ H+ + NADH + 2-Methylacetoacetyl-CoA  (cytosol)
   Genes: HFBJIN_17195

4. 3-hydroxy-2-methylbutyryl-CoA-dehydrogenase, EC 1.1.1.178
   NAD + 3-Hydroxy-2-methyl-butyryl-CoA ⇌ 2 H+ + NADH + 2-Methylacetoacetyl-CoA  (cytosol)
   Genes: HFBJIN_17195

5. butanoyl-CoA:acetyl-CoA C-butanoyltransferase, EC 2.3.1.9, 2.3.1.16
   Acetyl-CoA + Butyryl-CoA ⇌ CoA + 3-Oxohexanoyl-CoA  (cytosol)
   Genes: HFBJIN_02335 or HFBJIN_18645

6. (S)-Hydroxyhexanoyl-CoA:NAD+ oxidoreductase, EC 1.1.1.35
   NAD + (S)-Hydroxyhexanoyl-CoA ⇌ H+ + NADH + 3-Oxohexanoyl-CoA  (cytosol)
   Genes: HFBJIN_01740 or HFBJIN_05825 or HFBJIN_19555

7. Octanoyl-CoA:acetyl-CoA C-acyltransferase, EC 2.3.1.9, 2.3.1.16
   Acetyl-CoA + Octanoyl-CoA ⇌ CoA + 3-Oxodecanoyl-CoA  (cytosol)
   Genes: HFBJIN_02335 or HFBJIN_18645

8. (S)-Hydroxydecanoyl-CoA:NAD+ oxidoreductase, EC 1.1.1.35
   NAD + (S)-Hydroxydecanoyl-CoA ⇌ H+ + NADH + 3-Oxodecanoyl-CoA  (cytosol)
   Genes: HFBJIN_01740 or HFBJIN_05825 or HFBJIN_19555

9. myristoyl-CoA:acetylCoA C-myristoyltransferase, EC 2.3.1.9, 2.3.1.16
   Acetyl-CoA + Myristoyl-CoA ⇌ CoA + 3-Oxopalmitoyl-CoA  (cytosol)
   Genes: HFBJIN_02335 or HFBJIN_18645

10. (S)-3-Hydroxyhexadecanoyl-CoA:NAD+ oxidoreductase, EC 1.1.1.35
   NAD + (S)-3-Hydroxyhexadecanoyl-CoA ⇌ H+ + NADH + 3-Oxopalmitoyl-CoA  (cytosol)
   Genes: HFBJIN_01740 or HFBJIN_05825 or HFBJIN_19555

11. Decanoyl-CoA:acetyl-CoA C-acyltransferase, EC 2.3.1.9, 2.3.1.16
   Acetyl-CoA + Decanoyl-CoA ⇌ CoA + 3-Oxododecanoyl-CoA  (cytosol)
   Genes: HFBJIN_02335 or HFBJIN_18645

12. (S)-3-Hydroxydodecanoyl-CoA:NAD+ oxidoreductase, EC 1.1.1.35
   NAD + (S)-3-Hydroxydodecanoyl-CoA ⇌ H+ + NADH + 3-Oxododecanoyl-CoA  (cytosol)
   Genes: HFBJIN_01740 or HFBJIN_05825 or HFBJIN_19555

13. Hexanoyl-CoA:acetyl-CoA C-acyltransferase, EC 2.3.1.9, 2.3.1.16
   Acetyl-CoA + Hexanoyl-CoA ⇌ CoA + 3-Oxooctanoyl-CoA  (cytosol)
   Genes: HFBJIN_02335 or HFBJIN_18645

14. (S)-Hydroxyoctanoyl-CoA:NAD+ oxidoreductase, EC 1.1.1.35
   NAD + (S)-Hydroxyoctanoyl-CoA ⇌ H+ + NADH + 3-Oxooctanoyl-CoA  (cytosol)
   Genes: HFBJIN_01740 or HFBJIN_05825 or HFBJIN_19555

15. rxn03796, EC 2.3.1.9, 2.3.1.16
   CoA + Benzoyl acetyl-CoA ⇌ H+ + Acetyl-CoA + Benzoyl-CoA  (cytosol)
   Genes: HFBJIN_02335 or HFBJIN_18645

16. Acyl-CoA:acetyl-CoA C-acyltransferase, EC 2.3.1.9, 2.3.1.16
   Acetyl-CoA + Acyl-CoA ⇌ CoA + 3-Oxoacyl-CoA  (cytosol)
   Genes: HFBJIN_02335 or HFBJIN_18645

17. (3S)-3-Hydroxyacyl-CoA:NAD+ oxidoreductase, EC 1.1.1.35
   NAD + (S)-3-Hydroxyacyl-CoA ⇌ H+ + NADH + 3-Oxoacyl-CoA  (cytosol)
   Genes: HFBJIN_01740 or HFBJIN_05825 or HFBJIN_19555

18. Lauroyl-CoA:acetyl-CoA C-acyltransferase, EC 2.3.1.9, 2.3.1.16
   Acetyl-CoA + Lauroyl-CoA ⇌ CoA + 3-Oxotetradecanoyl-CoA  (cytosol)
   Genes: HFBJIN_02335 or HFBJIN_18645

19. (S)-3-Hydroxytetradecanoyl-CoA:NAD+ oxidoreductase, EC 1.1.1.35
   H+ + NADH + 3-Oxotetradecanoyl-CoA → NAD + (S)-3-Hydroxytetradecanoyl-CoA  (cytosol)
   Genes: HFBJIN_01740 or HFBJIN_05825 or HFBJIN_19555

20. (S)-3-Hydroxytetradecanoyl-CoA hydro-lyase, EC 4.2.1.74
   (S)-3-Hydroxytetradecanoyl-CoA ⇌ H2O + (2E)-Tetradecenoyl-CoA  (cytosol)
   Genes: HFBJIN_01720 or HFBJIN_10555 or HFBJIN_23100

21. Tetradecanoyl-CoA:(acceptor) 2,3-oxidoreductase, EC 1.3.8.8
   H+ + FAD + Myristoyl-CoA ⇌ FADH2 + (2E)-Tetradecenoyl-CoA  (cytosol)

22. rxn07681, EC 2.3.1.9, 2.3.1.16
   Acetyl-CoA + OPC6-CoA ⇌ CoA + 3-Oxo-OPC8-CoA  (cytosol)
   Genes: HFBJIN_02335 or HFBJIN_18645

23. rxn07680, EC 1.1.1.35
   NAD + 3-Hydroxy-OPC8-CoA ⇌ H+ + NADH + 3-Oxo-OPC8-CoA  (cytosol)
   Genes: HFBJIN_01740 or HFBJIN_05825 or HFBJIN_19555

24. rxn07685, EC 2.3.1.9, 2.3.1.16
   Acetyl-CoA + OPC4-CoA ⇌ CoA + 3-Oxo-OPC6-CoA  (cytosol)
   Genes: HFBJIN_02335 or HFBJIN_18645

25. rxn07684, EC 1.1.1.35
   NAD + 3-Hydroxy-OPC6-CoA ⇌ H+ + NADH + 3-Oxo-OPC6-CoA  (cytosol)
   Genes: HFBJIN_01740 or HFBJIN_05825 or HFBJIN_19555

26. rxn07689, EC 2.3.1.9, 2.3.1.16
   Acetyl-CoA + (+)-7-Isojasmonic acid CoA ⇌ CoA + 3-Oxo-OPC4-CoA  (cytosol)
   Genes: HFBJIN_02335 or HFBJIN_18645

27. rxn07688, EC 1.1.1.35
   NAD + 3-Hydroxy-OPC4-CoA ⇌ H+ + NADH + 3-Oxo-OPC4-CoA  (cytosol)
   Genes: HFBJIN_01740 or HFBJIN_05825 or HFBJIN_19555

28. rxn07727, EC 2.3.1.9, 2.3.1.16
   Acetyl-CoA + (4Z,7Z,10Z,13Z,16Z,19Z)-Docosahexaenoyl-CoA ⇌ CoA + (6Z,9Z,12Z,15Z,18Z,21Z)-3-Oxotetracosahexa-6,9,12,15,18,21-enoyl-CoA  (cytosol)
   Genes: HFBJIN_02335 or HFBJIN_18645

29. rxn07743, EC 2.3.1.9, 2.3.1.16
   Acetyl-CoA + (4Z,7Z,10Z,13Z,16Z)-Docosapentaenoyl-CoA ⇌ CoA + (6Z,9Z,12Z,15Z,18Z)-3-Oxotetracosapenta-6,9,12,15,18-enoyl-CoA  (cytosol)
   Genes: HFBJIN_02335 or HFBJIN_18645

30. 7-methyl-3-oxo-6-octenoyl-CoA:acetyl-CoA C-acyltransferase, EC 2.3.1.9, 2.3.1.16
   CoA + 7-Methyl-3-oxo-6-octenoyl-CoA ⇌ Acetyl-CoA + 5-Methylhex-4-enoyl-CoA  (cytosol)
   Genes: HFBJIN_02335 or HFBJIN_18645

31. 3-methylcrotonyl-CoA:acetyl-CoA C-acyltransferase, EC 2.3.1.9, 2.3.1.16
   CoA + 5-Methyl-3-oxo-4-hexenoyl-CoA ⇌ H+ + Acetyl-CoA + Dimethylacryloyl-CoA  (cytosol)
   Genes: HFBJIN_02335 or HFBJIN_18645

32. 3-Hydroxyisopentyl-CoA hydro-lyase, EC 4.2.1.17
   3-Hydroxyisovaleryl-CoA ⇌ H2O + H+ + Dimethylacryloyl-CoA  (cytosol)
   Genes: HFBJIN_01720 or HFBJIN_10555 or HFBJIN_23100

33. Butanoate:CoA ligase (AMP-forming), EC 6.2.1.3
   ATP + CoA + Butyrate → PPi + H+ + AMP + Butyryl-CoA  (cytosol)
   Genes: HFBJIN_10905

34. (S)-3-Hydroxybutanoyl-CoA:NAD+ oxidoreductase, EC 1.1.1.35
   NAD + (S)-3-Hydroxybutyryl-CoA ⇌ H+ + NADH + Acetoacetyl-CoA  (cytosol)
   Genes: HFBJIN_01740 or HFBJIN_19555

35. 3-Hydroxypropionyl-CoA hydro-lyase, EC 4.2.1.116
   3-Hydroxypropanoyl-CoA ⇌ H2O + Acrylyl-CoA  (cytosol)
   Genes: HFBJIN_01720 or HFBJIN_10555 or HFBJIN_23100

36. Octanoyl-CoA:oxygen 2-oxidoreductase, EC 1.3.8.8
   H+ + FAD + Octanoyl-CoA ⇌ FADH2 + (2E)-Octenoyl-CoA  (cytosol)

37. (S)-Hydroxyoctanoyl-CoA hydro-lyase, EC 4.2.1.74
   (S)-Hydroxyoctanoyl-CoA ⇌ H2O + (2E)-Octenoyl-CoA  (cytosol)
   Genes: HFBJIN_01720 or HFBJIN_10555 or HFBJIN_23100

38. Lauroyl-CoA:(acceptor) 2,3-oxidoreductase, EC 1.3.8.8
   H+ + FAD + Lauroyl-CoA ⇌ FADH2 + (2E)-Dodecenoyl-CoA  (cytosol)

39. (S)-3-Hydroxydodecanoyl-CoA hydro-lyase, EC 4.2.1.74
   (S)-3-Hydroxydodecanoyl-CoA ⇌ H2O + (2E)-Dodecenoyl-CoA  (cytosol)
   Genes: HFBJIN_01720 or HFBJIN_10555 or HFBJIN_23100

40. (2S,3S)-3-Hydroxy-2-methylbutanoyl-CoA hydro-liase, EC 4.2.1.17
   2-methyl-3-hydroxy-butyryl-CoA ⇌ H2O + Tiglyl-CoA  (cytosol)
   Genes: HFBJIN_01720 or HFBJIN_10555 or HFBJIN_23100

41. 2-methyl-branched-chain-acyl-CoA:NAD+ 2-oxidoreductase, EC 1.3.8.5, 1.3.1.52
   H+ + NADH + Tiglyl-CoA → NAD + 2-Methylbutyryl-CoA  (cytosol)
   Genes: HFBJIN_01725 or HFBJIN_10560 or HFBJIN_14920 or HFBJIN_23090 or HFBJIN_26130

42. Enoyl-CoA-hydratase-1, EC 4.2.1.17
   H2O + H+ + Tiglyl-CoA ⇌ 3-Hydroxy-2-methyl-butyryl-CoA  (cytosol)
   Genes: HFBJIN_01720 or HFBJIN_10555 or HFBJIN_23100

43. (S)-3-Hydroxyisobutyryl-CoA hydro-lyase, EC 4.2.1.17
   H2O + Methacrylyl-CoA ⇌ (S)-3-Hydroxyisobutyryl-CoA  (cytosol)
   Genes: HFBJIN_01720 or HFBJIN_10555 or HFBJIN_23100

44. (S)-3-Hydroxyhexadecanoyl-CoA hydro-lyase, EC 4.2.1.74
   (S)-3-Hydroxyhexadecanoyl-CoA ⇌ H2O + (2E)-Hexadecenoyl-CoA  (cytosol)
   Genes: HFBJIN_01720 or HFBJIN_10555 or HFBJIN_23100

45. (S)-Hydroxydecanoyl-CoA hydro-lyase, EC 4.2.1.74
   (S)-Hydroxydecanoyl-CoA ⇌ H2O + (2E)-Decenoyl-CoA  (cytosol)
   Genes: HFBJIN_01720 or HFBJIN_10555 or HFBJIN_23100

46. Decanoyl-CoA:(acceptor) 2,3-oxidoreductase, EC 1.3.8.8
   H+ + FAD + Decanoyl-CoA ⇌ FADH2 + (2E)-Decenoyl-CoA  (cytosol)

47. (S)-Hydroxyhexanoyl-CoA hydro-lyase, EC 4.2.1.74
   (S)-Hydroxyhexanoyl-CoA ⇌ H2O + (2E)-Hexenoyl-CoA  (cytosol)
   Genes: HFBJIN_01720 or HFBJIN_10555 or HFBJIN_23100

48. Hexanoyl-CoA:(acceptor) 2,3-oxidoreductase, EC 1.3.8.1
   H+ + FAD + Hexanoyl-CoA ⇌ FADH2 + (2E)-Hexenoyl-CoA  (cytosol)
   Genes: HFBJIN_01725 or HFBJIN_10560 or HFBJIN_14920 or HFBJIN_23090 or HFBJIN_26130

49. 3alpha,7alpha,24-trihydroxy-5beta-cholestanoyl-CoA:NAD+ oxidoreductase, EC 1.1.1.35
   NAD + 3alpha,7alpha,24-Trihydroxy-5beta-cholestanoyl-CoA ⇌ H+ + NADH + 3alpha,7alpha-Dihydroxy-5beta-24-oxocholestanoyl-CoA  (cytosol)
   Genes: HFBJIN_01740 or HFBJIN_19555

50. acetyl-CoA C-acyltransferase, putative / 3-ketoacyl-CoA thiolase, putative, EC 2.3.1.9, 2.3.1.16
   CoA + 3alpha,7alpha-Dihydroxy-5beta-24-oxocholestanoyl-CoA → Propionyl-CoA + Chenodeoxyglycocholoyl-CoA  (cytosol)
   Genes: HFBJIN_02335 or HFBJIN_18645

51. 3alpha,7alpha,12alpha,24-tetrahydroxy-5beta-cholestanoyl-CoA:NAD+ oxidoreductase, EC 1.1.1.35
   NAD + 3alpha,7alpha,12alpha,24-Tetrahydroxy-5beta-cholestanoyl-CoA ⇌ H+ + NADH + 3alpha,7alpha,12alpha-Trihydroxy-5beta-24-oxocholestanoyl-CoA  (cytosol)
   Genes: HFBJIN_01740 or HFBJIN_19555

52. 3alpha,7alpha,12alpha,24-tetrahydroxy-5beta-cholestanoyl-CoA:NAD+ oxidoreductase, EC 1.1.1.35
   NAD + (24R,25R)-3alpha,7alpha,12alpha,24-Tetrahydroxy-5beta-cholestan-26- oyl-CoA ⇌ H+ + NADH + 3alpha,7alpha,12alpha-Trihydroxy-5beta-24-oxocholestanoyl-CoA  (cytosol)
   Genes: HFBJIN_01740 or HFBJIN_19555

53. (3S)-3-Hydroxyacyl-CoA:NAD+ oxidoreductase, EC 1.1.1.35
   NAD + (Hydroxymethylphenyl)succinyl-CoA ⇌ H+ + NADH + Benzoylsuccinyl-CoA  (cytosol)
   Genes: HFBJIN_01740 or HFBJIN_19555

54. cis-2-Methyl-5-isopropylhexa-2,5-dienoyl-CoA hydro-lyase, EC 4.2.1.17
   H2O + cis-2-Methyl-5-isopropylhexa-2,5-dienoyl-CoA ⇌ 3-Hydroxy-2,6-dimethyl-5-methylene-heptanoyl-CoA  (cytosol)
   Genes: HFBJIN_01720 or HFBJIN_10555 or HFBJIN_23100

55. trans-2-Methyl-5-isopropylhexa-2,5-dienoyl-CoA hydro-lyase, EC 4.2.1.17
   H2O + trans-2-Methyl-5-isopropylhexa-2,5-dienoyl-CoA ⇌ 3-Hydroxy-2,6-dimethyl-5-methylene-heptanoyl-CoA  (cytosol)
   Genes: HFBJIN_01720 or HFBJIN_10555 or HFBJIN_23100

56. (S)-3-hydroxyacyl-CoA:NAD+ oxidoreductase, EC 1.1.1.35
   H+ + NADH + 3-Oxoadipyl-CoA → NAD + (3S)-3-Hydroxyadipyl-CoA  (cytosol)
   Genes: HFBJIN_01740 or HFBJIN_19555

57. (3S)-3-hydroxyacyl-CoA hydro-lyase, EC 4.2.1.17
   H2O + 5-Carboxy-2-pentenoyl-CoA ⇌ H+ + (3S)-3-Hydroxyadipyl-CoA  (cytosol)
   Genes: HFBJIN_01720 or HFBJIN_10555 or HFBJIN_23100

58. (3S)-3-Hydroxyacyl-CoA hydro-lyase, EC 4.2.1.74
   (S)-3-Hydroxyacyl-CoA ⇌ H2O + trans-2-Enoyl-CoA  (cytosol)
   Genes: HFBJIN_01720 or HFBJIN_10555 or HFBJIN_23100

59. (3R)-3-Hydroxyacyl-CoA hydro-lyase, EC 4.2.1.17
   (R)-3-Hydroxyacyl-CoA ⇌ H2O + cis-2,3-Dehydroacyl-CoA  (cytosol)
   Genes: HFBJIN_01720 or HFBJIN_10555 or HFBJIN_23100

60. rxn07679, EC 4.2.1.74
   3-Hydroxy-OPC8-CoA ⇌ H2O + trans-2-Enoyl-OPC8-CoA  (cytosol)
   Genes: HFBJIN_01720 or HFBJIN_10555 or HFBJIN_23100

61. rxn07683, EC 4.2.1.74
   3-Hydroxy-OPC6-CoA ⇌ H2O + trans-2-Enoyl-OPC6-CoA  (cytosol)
   Genes: HFBJIN_01720 or HFBJIN_10555 or HFBJIN_23100

62. rxn07687, EC 4.2.1.74
   3-Hydroxy-OPC4-CoA ⇌ H2O + trans-2-Enoyl-OPC4-CoA  (cytosol)
   Genes: HFBJIN_01720 or HFBJIN_10555 or HFBJIN_23100

63. 3-hydroxy-5-methylhex-4-enoyl-CoA hydro-lyase, EC 4.2.1.17
   H2O + (2E)-5-Methylhexa-2,4-dienoyl-CoA ⇌ 3-Hydroxy-5-methylhex-4-enoyl-CoA  (cytosol)
   Genes: HFBJIN_01720 or HFBJIN_10555 or HFBJIN_23100

64. 3-hydroxy-5-methylhex-4-enoyl-CoA:NAD+ oxidoreductase, EC 1.1.1.35
   NAD + 3-Hydroxy-5-methylhex-4-enoyl-CoA ⇌ H+ + NADH + 5-Methyl-3-oxo-4-hexenoyl-CoA  (cytosol)
   Genes: HFBJIN_01740 or HFBJIN_19555

65. 3-hydroxyacyl-CoA dehydratase (3-hydroxyoctadecanoyl-CoA), EC 4.2.1.17
   (S)-3-Hydroxyoctadecanoyl-CoA ⇌ H2O + (2E)-Octadecenoyl-CoA  (cytosol)
   Genes: HFBJIN_01720 or HFBJIN_10555 or HFBJIN_23100

66. 3-hydroxyacyl-CoA dehydrogenase (3-oxooctadecanoyl-CoA), EC 1.1.1.35
   NAD + (S)-3-Hydroxyoctadecanoyl-CoA → H+ + NADH + 3-Oxostearoyl-CoA  (cytosol)
   Genes: HFBJIN_01740 or HFBJIN_19555

67. 3-ketoacyl-CoA thiolase, EC 2.3.1.9, 2.3.1.16
   CoA + 3-Oxostearoyl-CoA → H+ + Acetyl-CoA + Palmitoyl-CoA  (cytosol)
   Genes: HFBJIN_02335 or HFBJIN_18645

68. Palmitoyl-CoA:oxygen 2-oxidoreductase, EC 1.3.8.8
   H+ + FAD + Palmitoyl-CoA → FADH2 + (2E)-Hexadecenoyl-CoA  (cytosol)

69. Enoyl-CoA hydratase, EC 4.2.1.17
   H2O + H+ + Methacrylyl-CoA ⇌ 3-Hydroxyisobutyryl-CoA  (cytosol)
   Genes: HFBJIN_01720 or HFBJIN_10555 or HFBJIN_23100

70. 3-Hydroxy-2-methylpropanoate:NAD+ oxidoreductase, EC 1.1.1.35
   NAD + (2R)-3-hydroxy-2-methylpropanoate ⇌ H+ + NADH + (2S)-2-methyl-3-oxopropanoate  (cytosol)
   Genes: HFBJIN_01740 or HFBJIN_19555

Genes: HFBJIN_02335, HFBJIN_18645, HFBJIN_10905, HFBJIN_01740, HFBJIN_19555, HFBJIN_01720, HFBJIN_10555, HFBJIN_23100, HFBJIN_01725, HFBJIN_10560, HFBJIN_14920, HFBJIN_23090, HFBJIN_26130, HFBJIN_17195, HFBJIN_05825

Subsystem: 2-methyl-branched fatty acid beta-oxidation